SRR9220221.asm1 (Gibbons-Lab/2021_microbiome_course_data): Pyrimidine metabolism
Organism: an organism or community that the file does not name
8 reactions and 7 genes.
The model file names no subsystems; reactions are grouped by the subsystem or pathway that their identifiers have in BiGG, VMH, KEGG or MetaCyc, so a group may be only a fragment of its pathway.

1. DCTP deaminase (DCTPD2), EC 3.5.4.13
   CTP + H2O + H+ => Ammonium + UTP  (cytosol)
   Genes: k141_166_26

2. Nucleoside-triphosphatase (UTP) (NTP7), EC 3.1.3.2, 3.6.1.15, 3.6.1.39, 3.6.1.5
   H2O + UTP => H+ + Phosphate + UDP  (cytosol)
   Genes: k141_241_1

3. RNTR4_2
   Reduced FMN + UTP => DUTP + FMN C17H19N4O9P + H2O  (cytosol)
   Genes: k141_199_13

4. Pyrimidine-nucleoside phosphorylase (cytosine) (PYNP1), EC 2.4.2.2
   Cytosine + Alpha-D-Ribose 1-phosphate <=> Cytidine + Phosphate  (cytosol)
   Genes: k141_130_30

5. ITP:cytidine 5'-phosphotransferase (ITCY), EC 2.7.1.48
   Cytidine + ITP => CMP + H+ + IDP  (cytosol)
   Genes: k141_166_25

6. Pyruvate kinase(5) (PYK5), EC 2.7.1.40
   H+ + IDP + Phosphoenolpyruvate => ITP + Pyruvate  (cytosol)
   Genes: k141_217_20 or k141_237_41

7. Uridine kinase (ITP:Uridine) (URIK3), EC 2.7.1.48
   ITP + Uridine => H+ + IDP + UMP  (cytosol)
   Genes: k141_166_25

8. RNTR3_2
   CTP + Reduced FMN => DCTP + FMN C17H19N4O9P + H2O  (cytosol)
   Genes: k141_199_13